SRR9220271.asm1 (Gibbons-Lab/2021_microbiome_course_data): Histidine metabolism
Organism: an organism or community that the file does not name
8 reactions and 3 genes.
The model file names no subsystems; reactions are grouped by the subsystem or pathway that their identifiers have in BiGG, VMH, KEGG or MetaCyc, so a group may be only a fragment of its pathway.

reaction | equation | compartment | EC | gene rule | PMID
Histidinol-phosphate transaminase | L-Glutamate + 3-(Imidazol-4-yl)-2-oxopropyl phosphate → 2-Oxoglutarate + L-Histidinol phosphate | cytosol | 2.6.1.9 | k141_60_91 | -
Histidinol-phosphatase | H2O + L-Histidinol phosphate → L-Histidinol + Phosphate | cytosol | 3.1.3.15 | - | -
Histidinol dehydrogenase, cytosol | H2O + L-Histidinol + 2 Nicotinamide adenine dinucleotide → 3 H+ + L-Histidine + 2 Nicotinamide adenine dinucleotide - reduced | cytosol | 1.1.1.23 | - | -
Phosphoribosylpyrophosphate synthetase | ATP + Alpha-D-Ribose 5-phosphate ⇌ AMP + H+ + 5-Phospho-alpha-D-ribose 1-diphosphate | cytosol | 2.7.6.1 | k141_53_98 or k141_60_75 | -
ATP phosphoribosyltransferase | ATP + 5-Phospho-alpha-D-ribose 1-diphosphate → Diphosphate + 1-(5-Phosphoribosyl)-ATP | cytosol | 2.4.2.17 | - | -
Phosphoribosyl-ATP pyrophosphatase | H2O + 1-(5-Phosphoribosyl)-ATP → H+ + Diphosphate + 1-(5-Phosphoribosyl)-AMP | cytosol | 3.6.1.31 | - | -
Phosphoribosyl-AMP cyclohydrolase | H2O + 1-(5-Phosphoribosyl)-AMP → 1-(5-Phosphoribosyl)-5-[(5-phosphoribosylamino)methylideneamino]imidazole-4-carboxamide | cytosol | 3.5.4.19 | - | -
1-(5-phosphoribosyl)-5-[(5-phosphoribosylamino)methylideneamino)imidazole-4-carboxamide isomerase | 1-(5-Phosphoribosyl)-5-[(5-phosphoribosylamino)methylideneamino]imidazole-4-carboxamide ⇌ 5-[(5-phospho-1-deoxyribulos-1-ylamino)methylideneamino]-1-(5-phosphoribosyl)imidazole-4-carboxamide | cytosol | 5.3.1.16 | - | -